Inositol phosphate metabolism - Virgibacillus sp. SK37
KEGG pathway vir00562
Organism: Virgibacillus sp. SK37 (Prokaryotes > Bacteria > Bacilli > Virgibacillus)
Projected from a reference pathway through KEGG orthologs, so not all of it need apply to this organism.
Class: Metabolism > Carbohydrate metabolism

[Reactions]
  1D-myo-Inositol 3-phosphate => myo-Inositol. 1D-myo-Inositol 3-phosphate + H2O <=> myo-Inositol + Orthophosphate (R01187, EC 3.1.3.25). Catalysed by myo-inositol-1(or 4)-monophosphatase: X953_12605.
  Inositol 1-phosphate => myo-Inositol. Inositol 1-phosphate + H2O <=> myo-Inositol + Orthophosphate (R01185, EC 3.1.3.25). Catalysed by myo-inositol-1(or 4)-monophosphatase: X953_12605.
  3-Oxopropanoate => Acetyl-CoA. 3-Oxopropanoate + CoA + NAD+ <=> Acetyl-CoA + CO2 + NADH + H+ (R00705, EC 1.2.1.18, 1.2.1.27). Catalysed by malonate-semialdehyde dehydrogenase (acetylating) / methylmalonate-semialdehyde dehydrogenase: X953_15245.
  3-Oxopropanoate => Acetyl-CoA. 3-Oxopropanoate + CoA + NADP+ <=> Acetyl-CoA + CO2 + NADPH + H+ (R00706, EC 1.2.1.18). Catalysed by malonate-semialdehyde dehydrogenase (acetylating) / methylmalonate-semialdehyde dehydrogenase: X953_15245.
  Glycerone phosphate => D-Glyceraldehyde 3-phosphate. D-Glyceraldehyde 3-phosphate <=> Glycerone phosphate (R01015, EC 5.3.1.1). Catalysed by triosephosphate isomerase (TIM): tpiA (X953_13800).
  myo-Inositol 4-phosphate => myo-Inositol. myo-Inositol 4-phosphate + H2O <=> myo-Inositol + Orthophosphate (R01186, EC 3.1.3.25). Catalysed by myo-inositol-1(or 4)-monophosphatase: X953_12605.
  scyllo-Inositol <=> 2,4,6/3,5-Pentahydroxycyclohexanone. scyllo-Inositol + NADP+ <=> 2,4,6/3,5-Pentahydroxycyclohexanone + NADPH + H+ (R09954, EC 1.1.1.-). Catalysed by scyllo-inositol 2-dehydrogenase (NADP+): X953_02700.
